blankName (saracardoso/Metabolic_Models): Fatty acid oxidation (part 3 of 3)
Organism: Homo sapiens
455 reactions and 65 genes.

reaction | equation | compartment | EC | gene rule | PMID
RE3173R | H+ + NADPH + trans,cis,cis,cis,cis-2,12,15,18,21-tetracosapentaenoyl-CoA ⇌ 12,15,18,21-tetracosatetraenoyl-CoA + NADP+ | endoplasmic reticulum | - | ELOVL1 | 10970790
RE3120R | (5Z,8Z,11Z,14Z,17Z)-eicosapentaenoyl-CoA + H+ + malonyl-CoA → CO2 + CoA + 3-oxo-docosa-7,10,13,16,19-all-cis-pentaenoyl-CoA | endoplasmic reticulum | 1.2.1.48 | ELOVL5 or ELOVL1 or ELOVL6 or ELOVL2 | 10970790
RE3121R | H+ + NADPH + 3-oxo-docosa-7,10,13,16,19-all-cis-pentaenoyl-CoA ⇌ NADP+ + 3(S)-hydroxy-docosa-7,10,13,16,19-all-cis-pentaenoyl-CoA | endoplasmic reticulum | 6.2.1.24 | ELOVL1 | 10970790
RE3122R | 3(S)-hydroxy-docosa-7,10,13,16,19-all-cis-pentaenoyl-CoA ⇌ H2O + 2-trans-7,10,13,16,19-all-cis-docosahexaenoyl-CoA | endoplasmic reticulum | 1.2.1.48 | ELOVL1 | 10970790
RE3119R | H+ + NADPH + 2-trans-7,10,13,16,19-all-cis-docosahexaenoyl-CoA ⇌ (7Z,10Z,13Z,16Z,19Z)-docosapentaenoyl-CoA + NADP+ | endoplasmic reticulum | 1.14.11.18 | ELOVL1 | 10970790
RE3147C | (4Z,7Z,10Z,13Z,16Z,19Z)-docosahexaenoyl-CoA + 3 H+ + NADPH → (7Z,10Z,13Z,16Z)-docosatetraenoyl-CoA + NADP+ | cytosol | - | - | 10970790 Closed in the default model.
RE3148C | (7Z,10Z,13Z,16Z)-docosatetraenoyl-CoA + malonyl-CoA → 3-oxo-tetracosa-9,12,15,18,21-all-cis-pentaenoyl-CoA + CO2 + CoA + H+ | cytosol | - | ELOVL5 or ELOVL4 or ELOVL6 or ELOVL2 | 10970790 Closed in the default model.
RE3147R | (4Z,7Z,10Z,13Z,16Z,19Z)-docosahexaenoyl-CoA + 3 H+ + NADPH ⇌ (7Z,10Z,13Z,16Z)-docosatetraenoyl-CoA + NADP+ | endoplasmic reticulum | - | ELOVL1 | 10970790
RE3161R | H+ + linoleoyl-CoA + malonyl-CoA → CO2 + CoA + 3-oxoeicosa-cis,cis-11,14-dienoyl-CoA | endoplasmic reticulum | - | ELOVL5 or ELOVL1 or ELOVL6 or ELOVL2 | 10970790
RE3162R | H+ + NADPH + 3-oxoeicosa-cis,cis-11,14-dienoyl-CoA ⇌ NADP+ + (3S)-hydroxy-eicosa-cis,cis-11,14-dienoyl-CoA | endoplasmic reticulum | - | ELOVL1 | 10970790
RE3163R | (3S)-hydroxy-eicosa-cis,cis-11,14-dienoyl-CoA ⇌ H2O + trans,cis,cis-2,11,14-eicosatrienoyl-CoA | endoplasmic reticulum | - | ELOVL1 | 10970790
RE3164R | H+ + NADPH + trans,cis,cis-2,11,14-eicosatrienoyl-CoA ⇌ (11Z,14Z)-eicosadienoyl-CoA + NADP+ | endoplasmic reticulum | - | ELOVL1 | 10970790
RE3165R | dihomo-gamma-linolenoyl-CoA + H+ + malonyl-CoA → CO2 + CoA + 3-oxo-docosa-cis,cis,cis-10,13,16-trienoyl-CoA | endoplasmic reticulum | - | ELOVL5 or ELOVL1 or ELOVL6 or ELOVL2 | 10970790
RE3166R | H+ + NADPH + 3-oxo-docosa-cis,cis,cis-10,13,16-trienoyl-CoA ⇌ NADP+ + 3(S)-hydroxy-10,13,16-all-cis-docosatrienoyl-CoA | endoplasmic reticulum | 6.2.1.3 | ELOVL1 | 10970790
RE3167R | 3(S)-hydroxy-10,13,16-all-cis-docosatrienoyl-CoA ⇌ H2O + trans,cis,cis,cis-2,10,13,16-docosatetraenoyl-CoA | endoplasmic reticulum | 1.3.1.70 | ELOVL1 | 10970790
RE3168R | H+ + NADPH + trans,cis,cis,cis-2,10,13,16-docosatetraenoyl-CoA ⇌ 10,13,16-docosatrienoyl-CoA + NADP+ | endoplasmic reticulum | 2.3.1.16 | ELOVL1 | 10970790
Transport of 2-Methylcrotonoyl Coenzyme A into Cytosol | tiglyl-CoA [mitochondria] ⇌ tiglyl-CoA [cytosol] | several | - | DBI | 20511713, 11859412, 16908521, 8001684
Transport of (R)-3-Hydroxybutanoyl Coenzyme A into Cytosol | (R)-3-hydroxybutanoyl-CoA [mitochondria] ⇌ (R)-3-hydroxybutanoyl-CoA [cytosol] | several | - | DBI | 20511713, 11859412, 16908521, 8001684
Transport of Decenoyl Carnitine into Extra Cellular Space | Decenoyl Carnitine [cytosol] → Decenoyl Carnitine [extracellular] | several | - | - | 19720082 Closed in the default model.
Transport of Butyryl Carnitine into the Extra Cellular Space | O-butanoylcarnitine [cytosol] → O-butanoylcarnitine [extracellular] | several | 1.1.1.62 | - | 19720082 Closed in the default model.
Transport of Octenoyl Carnitine into the Extra Cellular Space | Octenoyl Carnitine [cytosol] → Octenoyl Carnitine [extracellular] | several | - | - | 12828998 Closed in the default model.
Transport of Octanoyl Carnitine into the Extra Cellular Space | L-octanoylcarnitine [cytosol] → L-octanoylcarnitine [extracellular] | several | - | - | 19720082 Closed in the default model.
Transport of Decanoate (N-C10:0) into the E.R. by Diffusion | decanoic acid [cytosol] ⇌ decanoic acid [endoplasmic reticulum] | several | - | - | 20086080, 16829065, 19801636, 10446294
Fatty Acid Omega Oxidation (Mc10->W-Ohmc10), Endoplasmatic Reticulum | H+ + NADPH + O2 + decanoic acid → H2O + NADP+ + W-Hydroxydecanoicacid | endoplasmic reticulum | - | CYP4F2 and CYP4F3 | -
Transport of W-Hydroxydecanoic Acid by Diffusion | W-Hydroxydecanoicacid [endoplasmic reticulum] ⇌ W-Hydroxydecanoicacid [cytosol] | several | - | - | 10331655, 11478366
Fatty Acid Omega Oxidation (W-Ohmc10->Dc10) | H2O + 2 NAD+ + W-Hydroxydecanoicacid → 3 H+ + 2 NADH + Sebacicacid | cytosol | - | ALDH3A2 and ADH5 | -
Activation of Sebacic Acidd | ATP + CoA + Sebacicacid → AMP + PPi + Sebacoyl Coenzyme A | cytosol | - | - | 16103133 Closed in the default model.
Transport of Dodecenoyl Carnitine into Extra Cellular Space | Dodecenoyl Carnitine [cytosol] → Dodecenoyl Carnitine [extracellular] | several | - | - | 20026021 Closed in the default model.
Transport of Decadienoyl Carnitine into the Extra Cellular Space | Decadienoyl Carnitine [cytosol] → Decadienoyl Carnitine [extracellular] | several | - | - | 21215187 Closed in the default model.
Absorption Or Uptake of 13-Docosenoic Acid into Cells | ATP [cytosol] + cis-erucic acid [extracellular] + CoA [cytosol] → AMP [cytosol] + PPi [cytosol] + 13-Docosenoyl Coenzyme A [cytosol] | several | - | SLC27A5 or SLC27A6 or SLC27A1 or SLC27A2 or SLC27A3 or SLC27A4 | 16868315, 17901542, 16357361, 17495600 Closed in the default model.
Transport of Docosanoic Acid by Diffusion | behenic acid [cytosol] ⇌ behenic acid [endoplasmic reticulum] | several | - | - | 10331655, 11478365
Fatty Acid Omega Oxidation by Hydroxylases (C22->C22Dc), Endoplasmatic Reticulum | behenic acid + 2 H+ + 3 NADPH + 3 O2 → 4 H2O + 3 NADP+ + Docosanedioicacid | endoplasmic reticulum | - | CYP4F2 and CYP4F3 | 15716582, 19783438 Closed in the default model.
Transport of Docosanedioic Acid by Diffusion | Docosanedioicacid [endoplasmic reticulum] → Docosanedioicacid [cytosol] | several | - | - | 10331655, 11478366 Closed in the default model.
Excretion of Docosanedioic Acid | Docosanedioicacid [cytosol] ⇌ Docosanedioicacid [extracellular] | several | - | - | 15716582
Fatty Acid Omega Oxidation (C22->W-Ohc22), Endoplasmatic Reticulum | behenic acid + NADPH + O2 → H2O + NADP+ + W-Hydroxydocosanoicacid | endoplasmic reticulum | - | CYP4F2 and CYP4F3 | 15716582, 19783438
Transport of W-Hydroxydocosanoic Acid by Diffusion | W-Hydroxydocosanoicacid [endoplasmic reticulum] ⇌ W-Hydroxydocosanoicacid [cytosol] | several | - | - | 10331655, 11478366
Fatty Acid Omega Oxidation (W-Ohc22->C22Dc) | H2O + 2 NAD+ + W-Hydroxydocosanoicacid → 2 H+ + 2 NADH + Docosanedioicacid | cytosol | - | ALDH3A2 and ADH5 | 15716582
Fatty Acid Beta Oxidation (C10:1->C8:0), Peroxisomal | (2E)-decenoyl-CoA + CoA + H2O + NAD+ → acetyl-CoA + H+ + NADH + octanoyl-CoA | peroxisome | - | ACAA1 and EHHADH and HSD17B4 | 20558530
Fatty Acid Beta Xoidation (C12:1->C10), Peroxisomal | (2E)-dodecenoyl-CoA + CoA + H2O + NAD+ → acetyl-CoA + decanoyl-CoA + H+ + NADH | peroxisome | - | ACAA1 and EHHADH and HSD17B4 | 10709653, 11296696, 11330072, 16766224
Fatty Acid Alpha Oxidation (2-Hydroxyphytanoyl Coenzyme A) (NADP), Peroxisomal | 2-hydroxyphytanoyl-CoA + H2O + NADP+ → formyl-CoA + 2 H+ + NADPH + pristanic acid | peroxisome | - | ALDH3A2 and HACL1 | 11356164, 8144536
Fatty Acid Alpha Oxidation (2-Hydroxyphytanoyl Coenzyme A) (NAD), Peroxisomal | 2-hydroxyphytanoyl-CoA + H2O + NAD+ → formyl-CoA + 2 H+ + NADH + pristanic acid | peroxisome | - | ALDH3A2 and HACL1 | 11591435
Fatty Acid Omega Oxidation (C16->W-Ohc16), Endoplasmatic Reticulum | H+ + NADPH + O2 + palmitate → H2O + NADP+ + 16-hydroxyhexadecanoic acid | endoplasmic reticulum | - | CYP4F2 and CYP4F3 | 4703570, 9827430, 15060085 Closed in the default model.
Transport of W-Hydroxypalmitic Acid by Diffusion | 16-hydroxyhexadecanoic acid [endoplasmic reticulum] → 16-hydroxyhexadecanoic acid [cytosol] | several | - | - | 10331655, 11478366 Closed in the default model.
Fatty Acid Omega Oxidation (W-Ohc16->C16Dc) | 16-hydroxyhexadecanoic acid + H2O + 2 NAD+ → 3 H+ + 2 NADH + Hexadecanediocacid | cytosol | - | ALDH3A2 and ADH5 | 15060085, 4062873
Transport of Hexadecanedioc Acid by Diffusion | Hexadecanediocacid [cytosol] ⇌ Hexadecanediocacid [endoplasmic reticulum] | several | - | - | 10331655, 11478366
Fatty Acid Activation (C16Dc), Endoplasmatic Reticulum | ATP + CoA + Hexadecanediocacid → AMP + PPi + Hexadecanedioyl Coenzyme A | endoplasmic reticulum | - | ACSL5 | 15060085, 4062873
Transport of Hexadecanedioyl Coa | Hexadecanedioyl Coenzyme A [endoplasmic reticulum] ⇌ Hexadecanedioyl Coenzyme A [cytosol] | several | - | DBI | 20511713, 11859412, 16908521, 8001684
Transport of Hexadecanedioyl Coa | Hexadecanedioyl Coenzyme A [endoplasmic reticulum] → Hexadecanedioyl Coenzyme A [peroxisome] | several | - | DBI | 20511713, 11859412, 16908521, 8001684
Fatty Acid Beta Oxidation (C16Dc->C14Dc), Peroxisomal | CoA + H2O + NAD+ + O2 + Hexadecanedioyl Coenzyme A → acetyl-CoA + H+ + H2O2 + NADH + Tetradecanedioyl Coenzyme A | peroxisome | - | ACAA1 and EHHADH and HSD17B4 and ACOX1 | 15060085, 9827430
Fatty Acid Beta Oxidation (C14Dc->C12Dc), Peroxisomal | CoA + H2O + NAD+ + O2 + Tetradecanedioyl Coenzyme A → acetyl-CoA + H+ + H2O2 + NADH + Dodecanedioyl Coenzyme A | peroxisome | - | ACAA1 and EHHADH and HSD17B4 and ACOX1 | 15060085, 9827430, 12651823
Thioesterification of Dodecanedioyl Coenzyme A for Release into Cytosol | H2O + Dodecanedioyl Coenzyme A → CoA + H+ + Dodecanedioic Acid | peroxisome | - | ACOT8 | 15007068, 18538142, 16141203
Transport of Dodecanedioic Acid by Diffusion | Dodecanedioic Acid [peroxisome] ⇌ Dodecanedioic Acid [cytosol] | several | - | - | 20086080, 16829065, 19801636, 10446294
Activation of Dodecanedioic Acid | ATP + CoA + Dodecanedioic Acid → AMP + PPi + Dodecanedioyl Coenzyme A | cytosol | - | - | 16103133 Closed in the default model.
Fatty Acid Beta Oxidation (C12Dc->C10Dc), Peroxisomal | CoA + H2O + NAD+ + O2 + Dodecanedioyl Coenzyme A → acetyl-CoA + H+ + H2O2 + NADH + Sebacoyl Coenzyme A | peroxisome | - | ACAA1 and EHHADH and HSD17B4 and ACOX1 | 15060085, 9827430, 20543534
Fatty Acid Beta Oxidation (C10Dc->C8Dc) | CoA + H2O + NAD+ + O2 + Sebacoyl Coenzyme A → acetyl-CoA + H+ + H2O2 + NADH + Suberyl Coenzyme A | peroxisome | - | ACAA1 and EHHADH and HSD17B4 and ACOX1 | 15060085, 9827430
Fatty Acid Beta Oxidation (C8Dc->C6Dc), Peroxisomal | CoA + H2O + NAD+ + O2 + Suberyl Coenzyme A → acetyl-CoA + H+ + H2O2 + NADH + Adipoyl Coenzyme A | peroxisome | - | ACAA1 and EHHADH and HSD17B4 and ACOX1 | 15060085, 9827430
Production of Adipoyl Carnitine | L-carnitine + Adipoyl Coenzyme A ⇌ CoA + Adipoyl Carnitine | peroxisome | - | CROT | 15060085, 18264800, 20560540
Thioesterification of Adipoyl Coenzyme A for Release into Cytosol | H2O + Adipoyl Coenzyme A → CoA + H+ + Adipic Acid | peroxisome | - | ACOT8 | 15007068, 18538142, 16141203
Transport into Cytosol (Diffusion) | Adipic Acid [peroxisome] ⇌ Adipic Acid [cytosol] | several | - | - | 20086080, 16829065, 19801636, 10446294
Activation of Adipic Acid for Formation of Adipoyl Carnitine | ATP + CoA + Adipic Acid → AMP + PPi + Adipoyl Coenzyme A | cytosol | - | - | 16103133 Closed in the default model.
Fatty Acid Beta Oxidation (C6Dc->C4Dc), Peroxisomal | CoA + H2O + NAD+ + O2 + Adipoyl Coenzyme A → acetyl-CoA + H+ + H2O2 + NADH + succinyl-CoA | peroxisome | - | ACAA1 and EHHADH and HSD17B4 and ACOX1 | 15060085, 9827430
Production of Succinyl Carnitine | L-carnitine + succinyl-CoA ⇌ CoA + Succinyl Carnitine | peroxisome | - | CROT | 15060085, 18264800, 20560540
Thioesterification of Succinyl Coenzyme A for Release into Cytosol | H2O + succinyl-CoA → CoA + H+ + succinate | peroxisome | - | ACOT8 or ACOT4 | 15007068, 18538142, 16141203 Closed in the default model.
Formation of 3-Hydroxy-Adipoyl Coa | H2O + O2 + Adipoyl Coenzyme A → H2O2 + 3-Hydroxy-Adipoyl Coenzyme A | peroxisome | 1.3.3.6, 4.2.1.17 | (EHHADH and ACOX1) or (ECH1 and ACOX1) | 2739576 Closed in the default model.
Formation of 3-Hydroxy-Adipate | H2O + 3-Hydroxy-Adipoyl Coenzyme A → CoA + H+ + 3-Hydroxy-Adipate | peroxisome | - | - | 2739576 Closed in the default model.
Thioesterification of Suberyl Coenzyme A for Release into Cytosol | H2O + Suberyl Coenzyme A → CoA + H+ + Suberic Acid | peroxisome | - | ACOT8 | 15007068, 18538142, 16141203
Transport of Suberic Acid into Cytosol (Diffusion) | Suberic Acid [peroxisome] ⇌ Suberic Acid [cytosol] | several | - | - | 20086080, 16829065, 19801636, 10446294
Activation of Suberic Acid for Formation of Suberyl Carnitine | ATP + CoA + Suberic Acid → AMP + PPi + Suberyl Coenzyme A | cytosol | - | - | 16103133 Closed in the default model.
Production of Suberyl Carnitine | L-carnitine + Suberyl Coenzyme A ⇌ CoA + Suberyl Carnitine | peroxisome | - | CROT | 15060085, 18264800, 20560540
Formation of 3-Hydoxy-Suberyl Coa | H2O + O2 + Suberyl Coenzyme A → H2O2 + 3-Hydoxy-Suberyl Coenzyme A | peroxisome | 1.3.3.6, 4.2.1.17 | (EHHADH and ACOX1) or (ECH1 and ACOX1) | - Closed in the default model.
Formation of 3-Hydoxy-Suberic Acid | H2O + 3-Hydoxy-Suberyl Coenzyme A → CoA + H+ + 3-Hydoxy-Suberic Acid | peroxisome | - | - | - Closed in the default model.
Production of Sebacoyl Carnitine | L-carnitine + Sebacoyl Coenzyme A ⇌ CoA + Sebacoyl Carnitine | peroxisome | - | CROT | 15060085, 18264800, 20560540
Thioesterification of Sebacoylcoa for Release into Cytosol | H2O + Sebacoyl Coenzyme A → CoA + H+ + Sebacicacid | peroxisome | - | ACOT8 | 15007068, 18538142, 16141203 Closed in the default model.
Transport of Sebacic Acid into Cytosol (Diffusion) | Sebacicacid [peroxisome] → Sebacicacid [cytosol] | several | - | - | 20086080, 16829065, 19801636, 10446294 Closed in the default model.
Formation of 3-Hydroxy-Sebacoyl Coa | H2O + O2 + Sebacoyl Coenzyme A → H2O2 + 3-Hydroxy-Sebacoyl Coenzyme A | peroxisome | 1.3.3.6, 4.2.1.17 | (EHHADH and ACOX1) or (ECH1 and ACOX1) | 8295400, 14708889, 1444166 Closed in the default model.
Formation of 3-Hydroxy-Sebacic Acid | H2O + 3-Hydroxy-Sebacoyl Coenzyme A → CoA + H+ + 3-Hydroxy-Sebacic Acid | peroxisome | - | - | 8295400, 14708889, 1444166 Closed in the default model.
Production of Dodecanedioyl Carnitine | L-carnitine + Dodecanedioyl Coenzyme A ⇌ CoA + Dodecanedioyl Carnitine | peroxisome | - | CROT | 15060085, 18264800, 20560540
Fatty Acid Beta Oxidation (C17->C15), Mitochondrial | CoA + FAD + H2O + heptadecanoyl-CoA + NAD+ → acetyl-CoA + FADH2 + H+ + NADH + pentadecanoyl-CoA | mitochondria | - | ACADVL and HADHA and HADHB | 18391478
Beta Oxidation of Long Chain Fatty Acid (Odd Chain) | 6 CoA + 6 FAD + 6 H2O + 6 NAD+ + pentadecanoyl-CoA → 6 acetyl-CoA + 6 FADH2 + 6 H+ + 6 NADH + propanoyl-CoA | mitochondria | 1.3.99.3 | ACADM or ACADS | 2565344 Closed in the default model.
Fatty Acid Beta Oxidation (C15->C13), Mitochondrial | CoA + FAD + H2O + NAD+ + pentadecanoyl-CoA → acetyl-CoA + FADH2 + H+ + NADH + Tridecanoyl Coenzyme A | mitochondria | - | ACADVL and HADHA and HADHB | 18391478
Fatty Acid Beta Oxidation (C13->C11), Mitochondrial | CoA + FAD + H2O + NAD+ + Tridecanoyl Coenzyme A → acetyl-CoA + FADH2 + H+ + NADH + Undecanoyl Coenzyme A | mitochondria | - | ACADVL and HADHA and HADHB | 18391478
Fatty Acid Beta Oxidation (C11->C9), Mitochondrial | CoA + FAD + H2O + NAD+ + Undecanoyl Coenzyme A → acetyl-CoA + FADH2 + H+ + NADH + Nonanoyl Coenzyme A | mitochondria | - | ACADM and ECHS1 and HADH and ACAA2 | 18391478
Fatty Acid Beta Oxidation (C9->C7), Mitochondrial | CoA + FAD + H2O + NAD+ + Nonanoyl Coenzyme A → acetyl-CoA + FADH2 + H+ + NADH + Heptanoyl Coenzyme A | mitochondria | - | ACADM and ECHS1 and HADH and ACAA2 | 18391478
Fatty Acid Beta Oxidation (C7->C5), Mitochondrial | CoA + FAD + H2O + NAD+ + Heptanoyl Coenzyme A → acetyl-CoA + FADH2 + H+ + NADH + Pentanoyl Coenzyme A | mitochondria | - | ACADM and ECHS1 and HADH and ACAA2 | 18391478
Fatty Acid Beta Oxidation (C5->C3), Mitochondrial | CoA + FAD + H2O + NAD+ + Pentanoyl Coenzyme A → acetyl-CoA + FADH2 + H+ + NADH + propanoyl-CoA | mitochondria | - | ACADS and ECHS1 and HADH and ACAA2 | 10200137
Fatty Acid Beta Oxidation (C18:2->C16:2), Mitochondrial | CoA + FAD + H2O + linoleoyl-CoA + NAD+ → acetyl-CoA + FADH2 + H+ + NADH + 7,10-Hexadecadienoyl Coenzyme A | mitochondria | - | ACADVL and HADHA and HADHB | -
Fatty Acid Beta Oxidation (C16:2->C14:2), Mitochondrial | CoA + FAD + H2O + NAD+ + 7,10-Hexadecadienoyl Coenzyme A → acetyl-CoA + FADH2 + H+ + NADH + 5,8-Tetradecadienoyl Coenzyme A | mitochondria | - | ACADVL and HADHA and HADHB | 20195903, 20490924, 17143551
Fatty Acid Beta Oxidation (C18:2->C18:2Oh), Mitochondrial | FAD + H2O + linoleoyl-CoA → FADH2 + 3-Hydroxyoctadecadienoyl Coenzyme A | mitochondria | - | ACADVL and HADHA | 9510849
Transport of 3-Hydroxyoctadecadienoyl Coenzyme A from Mitochondria into Cytosol | 3-Hydroxyoctadecadienoyl Coenzyme A [mitochondria] ⇌ 3-Hydroxyoctadecadienoyl Coenzyme A [cytosol] | several | - | DBI | 20511713, 11859412, 16908521, 8001684
Fatty Acid Beta Oxidation (C22:5->C22:6), Mitochondrial | (4Z,7Z,10Z,13Z,16Z)-docosapentaenoyl-CoA + FAD → FADH2 + 2,4,7,10,13,16-Docosahexenoyl Coenzyme A | mitochondria | - | ACADVL | 17374501
Fatty Acid Beta Oxidation (C22:6->C22:5), Mitochondrial | H+ + NADPH + 2,4,7,10,13,16-Docosahexenoyl Coenzyme A → NADP+ + 3,7,10,13,16-Docosapentenoyl Coenzyme A | mitochondria | - | DECR1 | 7818482
Isomerization (C22:5), Mitochondrial | 3,7,10,13,16-Docosapentenoyl Coenzyme A → 2,7,10,13,16-Docosapentenoyl Coenzyme A | mitochondria | - | ECI1 | 15351645
Fatty Acid Beta Oxidation (C22:5->C20:4), Mitochondrial | CoA + H2O + NAD+ + 2,7,10,13,16-Docosapentenoyl Coenzyme A → acetyl-CoA + H+ + NADH + 5,8,11,14-Eicosatetraenoyl Coenzyme A | mitochondria | - | HADHA and HADHB | 20195903, 20490924, 17143551
Fatty Acid Beta Oxidation (C20:4->C18:4), Mitochondrial | CoA + FAD + H2O + NAD+ + 5,8,11,14-Eicosatetraenoyl Coenzyme A → acetyl-CoA + FADH2 + H+ + NADH + 3,6,9,12-Octadecatetraenoyl Coenzyme A | mitochondria | - | ACADVL and HADHA and HADHB | 20195903, 20490924, 17143551
Isomerization of (C18:4), Mitochondrial | 3,6,9,12-Octadecatetraenoyl Coenzyme A → 2,6,9,12-Octadecatetraenoyl Coenzyme A | mitochondria | - | ECI1 | 15351645
Fatty Acid Beta Oxidation (C18:4->C16:3), Mitochondrial | CoA + H2O + NAD+ + 2,6,9,12-Octadecatetraenoyl Coenzyme A → acetyl-CoA + H+ + NADH + 4,7,10-Hexadecatrienoyl Coenzyme A | mitochondria | - | HADHA and HADHB | 20195903, 20490924, 17143551
Fatty Acid Beta Oxidation (C22:6->C22:7), Mitochondrial | (4Z,7Z,10Z,13Z,16Z,19Z)-docosahexaenoyl-CoA + FAD → FADH2 + 2,4,7,10,13,16,19-Docosaheptenoyl Coenzyme A | mitochondria | - | ACADVL | 17374501
Fatty Acid Beta Oxidation (C22:7->C22:6), Mitochondrial | H+ + NADPH + 2,4,7,10,13,16,19-Docosaheptenoyl Coenzyme A → NADP+ + 3,7,10,13,16,19-Docosahexenoyl Coenzyme A | mitochondria | - | DECR1 | 7818482
Isomerization (C22:6), Mitochondrial | 3,7,10,13,16,19-Docosahexenoyl Coenzyme A → 2,7,10,13,16,19-Docosahexenoyl Coenzyme A | mitochondria | - | ECI1 | 15351645
Fatty Acid Beta Oxidation (C22:6->C20:5), Mitochondrial | CoA + H2O + NAD+ + 2,7,10,13,16,19-Docosahexenoyl Coenzyme A → acetyl-CoA + H+ + NADH + 5,8,11,14,17-Eicosapentenoyl Coenzyme A | mitochondria | - | ACADVL and HADHA and HADHB | 20195903, 20490924, 17143551
Fatty Acid Beta Oxidation (C20:5->C18:5), Mitochondrial | CoA + FAD + H2O + NAD+ + 5,8,11,14,17-Eicosapentenoyl Coenzyme A → acetyl-CoA + FADH2 + H+ + NADH + 3,6,9,12,15-Octadecapentenoyl Coenzyme A | mitochondria | - | ACADVL and HADHA and HADHB | 20195903, 20490924, 17143551
Isomerization (C18:5), Mitochondrial | 3,6,9,12,15-Octadecapentenoyl Coenzyme A → 2,6,9,12,15-Octadecapentenoyl Coenzyme A | mitochondria | - | ECI1 | 15351645
Fatty Acid Beta Oxidation (C18:5->C16:4), Mitochondrial | CoA + H2O + NAD+ + 2,6,9,12,15-Octadecapentenoyl Coenzyme A → acetyl-CoA + H+ + NADH + 4,7,10,13-Hexadecatetraenoyl Coenzyme A | mitochondria | - | ACADVL and HADHA and HADHB | 20195903, 20490924, 17143551
Hydrolysis of 5, 8, 11, 14, 17-Eicosapentenoylcoa to 5, 8, 11, 14, 17-Eicosapentenoic Acid | H2O + 5,8,11,14,17-Eicosapentenoyl Coenzyme A → CoA + H+ + 5,8,11,14,17-Eicosapentenoic Acid | mitochondria | 3.1.2.2 | ACOT7 or ACOT8 or ACOT13 or ACOT2 | 11755680 Closed in the default model.
Fatty Acid Beta Oxidation (C24:1->C22:1), Peroxisomal | (15Z)-tetracosenoyl-CoA + CoA + H2O + NAD+ + O2 → acetyl-CoA + H+ + H2O2 + NADH + 13-Docosenoyl Coenzyme A | peroxisome | - | ACAA1 and EHHADH and HSD17B4 and ACOX1 | 20626744
Fatty Acid Beta Oxidation (C22:1->C20:1), Peroxisomal | CoA + H2O + NAD+ + O2 + 13-Docosenoyl Coenzyme A → acetyl-CoA + H+ + H2O2 + NADH + 11-Eicosenoyl Coenzyme A | peroxisome | - | ACAA1 and EHHADH and HSD17B4 and ACOX1 | 20626744
Fatty Acid Beta Xoidation (C20:1->C18:1), Peroxisomal | CoA + H2O + NAD+ + O2 + 11-Eicosenoyl Coenzyme A → acetyl-CoA + H+ + H2O2 + NADH + 9-Octadecenoyl Coenzyme A | peroxisome | - | ACAA1 and EHHADH and HSD17B4 and ACOX1 | 20626744, 3821403
Fatty Acid Beta Xoidation (C18:1->C16:1), Peroxisomal | CoA + H2O + NAD+ + O2 + 9-Octadecenoyl Coenzyme A → acetyl-CoA + H+ + H2O2 + NADH + 7-Hexadecenoyl Coenzyme A | peroxisome | - | ACAA1 and EHHADH and HSD17B4 and ACOX1 | 10709653, 11296696, 11330072, 16766224, 3821403
Fatty Acid Beta Xoidation (C16:1->C14:1), Peroxisomal | CoA + H2O + NAD+ + O2 + 7-Hexadecenoyl Coenzyme A → acetyl-CoA + H+ + H2O2 + NADH + 5-Tetradecenoyl Coenzyme A | peroxisome | - | ACAA1 and EHHADH and HSD17B4 and ACOX1 | 10709653, 11296696, 11330072, 16766224
Fatty Acid Beta Xoidation (C14:1->C12:1), Peroxisomal | CoA + H2O + NAD+ + O2 + 5-Tetradecenoyl Coenzyme A → (3Z)-dodecenoyl-CoA + acetyl-CoA + H+ + H2O2 + NADH | peroxisome | - | ACAA1 and EHHADH and HSD17B4 and ACOX1 | 10709653, 11296696, 11330072, 16766224
Fatty Acid Beta Oxidation (C5->C5Oh), Mitochondrial | 3-methylcrotonyl-CoA + H2O → 3-Hydroxyisovaleryl Coenzyme A | mitochondria | - | - | 8582058
Transport of 3-Hydroxyisovalerylcoa from Mitochondria into the Cytosol | 3-Hydroxyisovaleryl Coenzyme A [mitochondria] ⇌ 3-Hydroxyisovaleryl Coenzyme A [cytosol] | several | - | DBI | 20511713, 11859412, 16908521, 8001684
Fatty Acid Beta Oxidation Trans (C18:2->C16:2), Mitochondrial | (6Z,9Z)-octadecadienoyl-CoA + CoA + FAD + H2O + NAD+ → acetyl-CoA + FADH2 + H+ + NADH + Trans7,10-Hexadecadienoyl Coenzyme A | mitochondria | - | ACADVL and HADHA and HADHB | 20195903, 20490924, 17143551
Fatty Acid Beta Oxidation (C16:2->C16:2Oh), Mitochondrial | FAD + H2O + Trans7,10-Hexadecadienoyl Coenzyme A → FADH2 + 3-Hydroxy Trans7,10-Hexadecadienoyl Coenzyme A | mitochondria | - | ACADVL and HADHA | 21281499
Transport of 3-Hydroxy Trans7, 10-Hexadecadienoylcoa from Mitochondria into Cytosol | 3-Hydroxy Trans7,10-Hexadecadienoyl Coenzyme A [mitochondria] ⇌ 3-Hydroxy Trans7,10-Hexadecadienoyl Coenzyme A [cytosol] | several | - | DBI | 20511713, 11859412, 16908521, 8001684
Fatty Acid Beta Oxidation Trans (C16:2->C14:2), Mitochondrial | CoA + FAD + H2O + NAD+ + Trans7,10-Hexadecadienoyl Coenzyme A → acetyl-CoA + FADH2 + H+ + NADH + Trans5,8Tetradecadienoyl Coenzyme A | mitochondria | - | ACADVL and HADHA and HADHB | 20195903, 20490924, 17143551
Fatty Acid Beta Oxidation (C14:2->C14:2Oh), Mitochondrial | FAD + H2O + Trans5,8Tetradecadienoyl Coenzyme A → FADH2 + 3-Hydroxy Trans5,8Tetradecadienoyl Coenzyme A | mitochondria | - | ACADVL and HADHA | 21281499
Transport of 3-Hydroxytetradeca Dienoyl Coenzyme A from Mitochondria into Cytosol | 3-Hydroxy Trans5,8Tetradecadienoyl Coenzyme A [mitochondria] ⇌ 3-Hydroxy Trans5,8Tetradecadienoyl Coenzyme A [cytosol] | several | - | DBI | 20511713, 11859412, 16908521, 8001684
Fatty Acid Beta Oxidation Trans (C14:2->C12:2), Mitochondrial | CoA + FAD + H2O + NAD+ + Trans5,8Tetradecadienoyl Coenzyme A → acetyl-CoA + FADH2 + H+ + NADH + Trans3,6Dodecadienoyl Coenzyme A | mitochondria | - | ACADVL and HADHA and HADHB | 20195903, 20490924, 17143551
Isomerization Trans (C12:2), Mitochondrial | Trans3,6Dodecadienoyl Coenzyme A → Trans2,6Dodecadienoyl Coenzyme A | mitochondria | - | ECI1 | 15351645
Fatty Acid Beta Oxidation Trans (C12:2->C10:1), Mitochondrial | CoA + H2O + NAD+ + Trans2,6Dodecadienoyl Coenzyme A → acetyl-CoA + H+ + NADH + Trans4Decenoyl Coenzyme A | mitochondria | - | ECHS1 and HADH and ACAA2 | 20195903, 20490924, 17143551
Fatty Acid Beta Oxidation Trans (C10:1->C10:2), Mitochondrial | FAD + Trans4Decenoyl Coenzyme A → FADH2 + Cis2Trans4Decadienoyl Coenzyme A | mitochondria | - | ACADM | 15337167
Fatty Acid Beta Oxidation Trans (C10:2->C10:1), Mitochondrial | H+ + NADPH + Cis2Trans4Decadienoyl Coenzyme A → NADP+ + trans-3-decenoyl-CoA | mitochondria | - | DECR1 | 7818482
Hydrolysis of Trans7, 10-Hexadecadienoylcoa to 7Z, 10Z-Hexadecadienoic Acid | H2O + Trans7,10-Hexadecadienoyl Coenzyme A → CoA + H+ + 7Z,10Z-Hexadecadienoic Acid | mitochondria | 3.1.2.2 | ACOT7 or ACOT8 or ACOT13 or ACOT2 | 11755680 Closed in the default model.
Transport of Glutaryl Coenzyme A from Mitochondria into Cytosol | glutaryl-CoA [mitochondria] ⇌ glutaryl-CoA [cytosol] | several | - | DBI | 20511713, 11859412, 16908521, 8001684
Transport of Isovaleryl Coenzyme A from Mitochondria into Cytosol | isovaleryl-CoA [mitochondria] → isovaleryl-CoA [cytosol] | several | - | DBI | 20511713, 11859412, 16908521, 8001684
Uptake of Vaccenic Acid | ATP [cytosol] + cis-vaccenic acid [extracellular] + CoA [cytosol] → AMP [cytosol] + PPi [cytosol] + 11-Octadecenoyl Coenzyme A [cytosol] | several | - | SLC27A5 or SLC27A6 or SLC27A1 or SLC27A2 or SLC27A3 or SLC27A4 | 16868315, 17901542, 16357361, 17495600 Closed in the default model.
Transport of 3-Hydroxy-Octadecenoyl Carnitine into Extra Cellular Space | 3-Hydroxy-Octadecenoyl Carnitine [cytosol] → 3-Hydroxy-Octadecenoyl Carnitine [extracellular] | several | - | - | 19720082 Closed in the default model.
Activation of Succinate | ATP + CoA + succinate → AMP + PPi + succinyl-CoA | cytosol | - | - | 16103133 Closed in the default model.
Transport of Myristoyl Carnitine into Extra Cellular Space | tetradecenoylcarnitine(5) [cytosol] → tetradecenoylcarnitine(5) [extracellular] | several | - | - | 19720082 Closed in the default model.
Transport of Tetradecenoyl Carnitine into Extra Cellular Space | Tetradecenoyl Carnitine [cytosol] → Tetradecenoyl Carnitine [extracellular] | several | - | - | 19720082 Closed in the default model.
Acylcoa Hydrolase, Cis, Cis-11, 14-Eicosadienoyl Coenzyme A | (11Z,14Z)-eicosadienoyl-CoA + H2O → CoA + H+ + Cis,Cis-11,14-Eicosadienoic Acid | cytosol | 3.1.2.2 | - | -
Acylcoa Hydrolase, Cytosolic | H2O + hexanoyl-CoA → CoA + H+ + Hexanoate (N-C6:0) | cytosol | 3.1.2.2 | - | - Closed in the default model.
Hydrolysis of Tetradecadienoyl Coenzyme A to Cis-5, 8-Tetradecadienoic Acid | H2O + Tetradecadienoyl Coenzyme A → CoA + H+ + Cia-5,8, Tetradecadienoic Acid | cytosol | 3.1.2.2 | - | - Closed in the default model.
Hydrolysis of Fatty Acyl Coenzyme A (14:1) | H2O + Tetradecenoyl Coenzyme A (N-C14:1) → (9E)-tetradecenoic acid + CoA + H+ | cytosol | - | ACOT1 | - Closed in the default model.
Formation of Hexanoic Acid | H2O + hexanoyl-CoA → CoA + H+ + hexanoic acid | cytosol | - | - | 8371066 Closed in the default model.
Formation of 5-Hydroxy-Hexanoate | H+ + hexanoic acid + NADPH + O2 → H2O + NADP+ + 5-Hydroxyhexanoic Acid | cytosol | - | - | 8371066 Closed in the default model.
Formation of 7-Hydroxy-Octanoate | H+ + NADPH + O2 + octanoic acid → H2O + NADP+ + 7-Hydroxy-Octanoate | cytosol | - | - | 8799296, 2094705 Closed in the default model.
Formation of Ethylmalonyl Coa | butyryl-CoA + CO2 → H+ + Ethylmalonyl Coenzyme A | cytosol | - | - | 500826, 8283379, 22133302, 8725270 Closed in the default model.
Formation of Ethylmalonic Acid | H2O + Ethylmalonyl Coenzyme A → CoA + H+ + Ethylmalonic Acid | cytosol | - | - | 500826, 8283379, 22133302, 8725270 Closed in the default model.
Formation of Methyl-Succinyl Coa | Ethylmalonyl Coenzyme A → Methyl-Succinyl Coenzyme A | cytosol | 1.1.1.27 | - | 8799296, 2094705 Closed in the default model.
Formation of Methyl-Succinate | H2O + Methyl-Succinyl Coenzyme A → CoA + H+ + Methyl-Succinate | cytosol | - | - | 8799296, 2094705 Closed in the default model.
Dehydrogenation of Heptadecanoyl Coa | FAD + heptadecanoyl-CoA → FADH2 + Trans-Delta-2-Heptadecanoyl Coenzyme A | mitochondria | 1.3.8.8 | ACADL | - Closed in the default model.
Hydrolysis of Heptadecenoyl Coa | H2O + Trans-Delta-2-Heptadecanoyl Coenzyme A → CoA + H+ + Trans-Delta-2-Heptadecanoic Acid | mitochondria | 3.1.2.2 | ACOT7 or ACOT8 or ACOT13 or ACOT2 | 11755680 Closed in the default model.
Hydrolysis of Trans, Cis, Cis-2, 11, 14-Eicosatrienoyl Coenzyme A to Trans, Cis, Cis-2, 11, 14-Eicosatrienoic Acid | H2O + trans,cis,cis-2,11,14-eicosatrienoyl-CoA → CoA + H+ + Trans,Cis,Cis-2,11,14-Eicosatrienoic Acid | cytosol | 3.1.2.2 | ACOT7 or ACOT13 or ACOT11 or ACOT1 | 11755680 Closed in the default model.
Electron Transfer Flavoprotein | FADH2 + Electron Transfer Flavoprotein Oxidized → FAD + Electron Transfer Flavoprotein Reduced | mitochondria | - | ETFB and ETFA | 3170610, 7601336
Electron Transfer Flavoprotein-Ubiquinone Oxidoreductase | ubiquinone + Electron Transfer Flavoprotein Reduced → ubiquinol + Electron Transfer Flavoprotein Oxidized | mitochondria | 1.5.5.1 | ETFDH | 10444348, 12049629
Peroxisomal Acyl Coenzyme A Thioesterase | H2O + phytanoyl-CoA → CoA + H+ + Phytanate | peroxisome | - | ACOT2 | 10944470 Closed in the default model.
Fatty Acid Activation (C16Br), Peroxisomal | ATP + CoA + Phytanate → AMP + phytanoyl-CoA + PPi | peroxisome | - | SLC27A2 | 11591435 Closed in the default model.
Boundary reactions, extracellular, both ways: Cis,Cis-11,14-Eicosadienoic Acid.